AGORA2 Methyloversatilis universalis Fam50001: Tryptophan metabolism
Organism: Methyloversatilis universalis Fam50001
12 reactions and 15 genes.
Reactions are grouped by the subsystem they have in other AGORA2 strains.

1. 5-Hydroxy-L-Tryptophan Decarboxy-Lyase (5HLTDL), EC 4.1.1.28
   5-hydroxy-L-tryptophan + H+ → CO2 + Serotonin  (cytoplasm)
   Genes: g.216519.CDS.1659 or g.216519.CDS.2873
   MetaNetX MNXR95078

2. 5-Hydroxykynurenamine Decarboxy-Lyase (5HXKYNDCL), EC 4.1.1.28
   5-hydroxykynurenine + H+ → 5-Hydroxykynurenamine + CO2  (cytoplasm)
   Genes: g.216519.CDS.1659 or g.216519.CDS.2873
   MetaNetX MNXR279

3. Acetyl Coenzyme A C-Acetyltransferase (ACACT1r), EC 2.3.1.9
   2 Acetyl-CoA ⇌ Acetoacetyl-CoA + CoA  (cytoplasm)
   Genes: g.216519.CDS.3625 or g.216519.CDS.810 or g.216519.CDS.3458 or g.216519.CDS.810 or g.216519.CDS.1487 or g.216519.CDS.3625 or g.216519.CDS.3458
   Rhea 21039; KEGG R00238; MetaNetX MNXR95194

4. anthranilate synthase (ANS), EC 4.1.3.27
   chorismate + L-glutamine → anthranilate + L-glutamate + H+ + Pyruvate  (cytoplasm)
   Genes: g.216519.CDS.303 and (g.216519.CDS.226 or g.216519.CDS.1664)
   MetaNetX MNXR32743

5. anthranilate phosphoribosyltransferase (ANPRT), EC 2.4.2.18
   anthranilate + 5-Phospho-alpha-D-ribose 1-diphosphate → Diphosphate + N-(5-Phospho-D-ribosyl)anthranilate  (cytoplasm)
   Genes: g.216519.CDS.402
   MetaNetX MNXR68365

6. phosphoribosylanthranilate isomerase (PRAI), EC 5.3.1.24
   N-(5-Phospho-D-ribosyl)anthranilate ⇌ 1-(2-Carboxyphenylamino)-1-deoxy-D-ribulose 5-phosphate  (cytoplasm)
   Genes: g.216519.CDS.36
   MetaNetX MNXR4422

7. indole-3-glycerol-phosphate synthase (IGPS), EC 4.1.1.48
   1-(2-Carboxyphenylamino)-1-deoxy-D-ribulose 5-phosphate + H+ → C-(3-Indolyl)-glycerol 3-phosphate + CO2 + H2O  (cytoplasm)
   Genes: g.216519.CDS.591
   MetaNetX MNXR3091

8. tryptophan synthase (indoleglycerol phosphate) (TRPS1), EC 4.2.1.20
   C-(3-Indolyl)-glycerol 3-phosphate + L-serine → Glyceraldehyde 3-phosphate + H2O + L-tryptophan  (cytoplasm)
   Genes: (g.216519.CDS.967 and g.216519.CDS.466) or g.216519.CDS.3656
   MetaNetX MNXR7565

9. L-Tryptophan Decarboxy-Lyase (LTDCL), EC 4.1.1.28
   H+ + L-tryptophan → CO2 + Tryptamine  (cytoplasm)
   Genes: g.216519.CDS.2873 or g.216519.CDS.1659
   Rhea 30342; KEGG R00685; MetaNetX MNXR101250

10. tryptophan synthase (indoleglycerol phosphate) (TRPS3), EC 4.1.2.8, 4.2.1.20
   C-(3-Indolyl)-glycerol 3-phosphate → Glyceraldehyde 3-phosphate + Indole  (cytoplasm)
   Genes: (g.216519.CDS.466 and g.216519.CDS.967) or g.216519.CDS.3656

11. tryptophan synthase (indole) (TRPS2), EC 4.2.1.122, 4.2.1.20
   Indole + L-serine → H2O + L-tryptophan  (cytoplasm)
   Genes: (g.216519.CDS.967 and g.216519.CDS.466) or g.216519.CDS.3656

12. anthranilate synthase 2 (ANS2), EC 4.1.3.27
   chorismate + Ammonium → anthranilate + H2O + H+ + Pyruvate  (cytoplasm)
   Genes: g.216519.CDS.303 and (g.216519.CDS.226 or g.216519.CDS.1664)
   MetaNetX MNXR81688

Genes: g.216519.CDS.1659, g.216519.CDS.2873, g.216519.CDS.3625, g.216519.CDS.810, g.216519.CDS.3458, g.216519.CDS.1487, g.216519.CDS.402, g.216519.CDS.303, g.216519.CDS.226, g.216519.CDS.1664, g.216519.CDS.591, g.216519.CDS.36, g.216519.CDS.967, g.216519.CDS.466, g.216519.CDS.3656